Nucleotide Salvage Pathway in an organism or community that the file does not name
Subsystem of iECs_1301 (pascalaldo/bigg_models_data), a genome-scale metabolic model of an organism or community that the file does not name. It holds 141 reactions and 78 genes.

- H2O + 2',3'-Cyclic UMP -> 3'-UMP + H+ in the periplasm. 2',3'-cyclic-nucleotide phosphodiesterase (UMP) (periplasm) (EC 3.1.4.16), encoded by ECs5191.
- H2O + 3'-UMP -> Phosphate + Uridine in the periplasm. 3'-nucleotidase (UMP) (periplasm) (EC 3.1.3.6), encoded by ECs5191.
- H2O + 2',3'-Cyclic CMP -> 3'-cmp + H+ in the periplasm. 2',3'-cyclic-nucleotide phosphodiesterase (CMP) (periplasm) (EC 3.1.4.16), encoded by ECs5191.
- H2O + 3'-cmp -> Phosphate + Cytidine in the periplasm. 3'-nucleotidase (CMP) (periplasm) (EC 3.1.3.6), encoded by ECs5191.
- H2O + 2',3'-Cyclic AMP -> 3'-AMP + H+ in the periplasm. 2',3'-cyclic-nucleotide phosphodiesterase (AMP) (periplasm) (EC 3.1.4.16), encoded by ECs5191.
- H2O + 3'-AMP -> Phosphate + Adenosine in the periplasm. 3'-nucleotidase (AMP) (periplasm) (EC 3.1.3.6), encoded by ECs5191.
- H2O + 2',3'-Cyclic GMP -> 3'-GMP + H+ in the periplasm. 2',3'-cyclic-nucleotide phosphodiesterase (GMP) (periplasm) (EC 3.1.4.16), encoded by ECs5191.
- H2O + 3'-GMP -> Guanosine + Phosphate in the periplasm. 3'-nucleotidase (GMP) (periplasm) (EC 3.1.3.6), encoded by ECs5191.
- ATP + AMP <-> 2 ADP in the cytosol. adenylate kinase (EC 2.7.4.3), encoded by ECs0527.
- AMP + GTP <-> GDP + ADP in the cytosol. adentylate kinase (GTP) (EC 2.7.4.10, 2.7.4.4), encoded by ECs0527.
- ATP -> cAMP + Diphosphate in the cytosol. adenylate cyclase (EC 4.6.1.1), encoded by ECs4736.
- cAMP + H2O -> AMP + H+ in the cytosol. 3',5'-cyclic-nucleotide phosphodiesterase (EC 3.1.4.17, 3.1.4.53), encoded by dosP.
- ADPribose + H2O -> AMP + 2 H+ + alpha-D-Ribose 5-phosphate in the cytosol. ADPribose diphosphatase (EC 3.6.1.13), encoded by ECs4239 or ECs3922.
- AMP + H2O -> Adenine + alpha-D-Ribose 5-phosphate in the cytosol. AMP nucleosidase (EC 3.2.2.4), encoded by ECs2779.
- Adenine + H+ + H2O -> Hypoxanthine + Ammonium in the cytosol. adenine deaminase (EC 3.5.4.2), encoded by ECs4602.
- NAD+ + Hypoxanthine + H2O -> NADH + H+ + Xanthine in the cytosol. hypoxanthine dehydrogenase (EC 1.17.1.4), encoded by ECs3739 and ECs3740 and ECs3741.
- NAD+ + Xanthine + H2O -> NADH + Urate + H+ in the cytosol. xanthine dehydrogenase (EC 1.17.1.4), encoded by ECs3739 and ECs3740 and ECs3741.
- 5-Phospho-alpha-D-ribose 1-diphosphate + Xanthine -> Diphosphate + Xanthosine 5'-phosphate in the cytosol. xanthine phosphoribosyltransferase (EC 2.4.2.22, 2.4.2.8), encoded by ECs0265.
- Xanthosine 5'-phosphate + H2O -> Phosphate + Xanthosine in the cytosol. 5'-nucleotidase (XMP) (EC 3.1.3.5), encoded by ECs3598.
- Xanthosine + H2O -> D-Ribose + Xanthine in the cytosol. Xanthosine hydrolase (EC 3.2.2.1), encoded by ECs0033.
- Phosphate + Xanthosine <-> Xanthine + alpha-D-Ribose 1-phosphate in the cytosol. purine nucleoside phosphorylase Xanthosine (EC 2.4.2.-, 2.4.2.1), encoded by xapA.
- Phosphate + Adenosine <-> Adenine + alpha-D-Ribose 1-phosphate in the cytosol. purine-nucleoside phosphorylase (Adenosine) (EC 2.4.2.1), encoded by ECs5343.
- 5-Phospho-alpha-D-ribose 1-diphosphate + Adenine -> AMP + Diphosphate in the cytosol. adenine phosphoribosyltransferase (EC 2.4.2.7, 2.4.2.8), encoded by ECs0522.
- Phosphate + Deoxyadenosine <-> Adenine + 2-Deoxy-D-ribose 1-phosphate in the cytosol. purine-nucleoside phosphorylase (Deoxyadenosine) (EC 2.4.2.1), encoded by ECs5343.
- Phosphate + Deoxyuridine <-> Uracil + 2-Deoxy-D-ribose 1-phosphate in the cytosol. deoxyuridine phosphorylase (EC 2.4.2.1, 2.4.2.2, 2.4.2.3), encoded by ECs5341 or ECs5343.
- Phosphate + Deoxyguanosine <-> 2-Deoxy-D-ribose 1-phosphate + Guanine in the cytosol. purine-nucleoside phosphorylase (Deoxyguanosine) (EC 2.4.2.1, 2.4.2.4), encoded by ECs5343.
- Deoxyinosine + Phosphate <-> 2-Deoxy-D-ribose 1-phosphate + Hypoxanthine in the cytosol. purine-nucleoside phosphorylase (Deoxyinosine) (EC 2.4.2.1, 2.4.2.4), encoded by ECs5343.
- Thymidine + Phosphate <-> 2-Deoxy-D-ribose 1-phosphate + Thymine in the cytosol. thymidine phosphorylase (EC 2.4.2.2, 2.4.2.4), encoded by ECs5341.
- 5-Phospho-alpha-D-ribose 1-diphosphate + Hypoxanthine -> IMP + Diphosphate in the cytosol. hypoxanthine phosphoribosyltransferase (Hypoxanthine) (EC 2.4.2.8), encoded by ECs0265 or ECs0129.
- IMP + H2O -> Inosine + Phosphate in the cytosol. 5'-nucleotidase (IMP) (EC 3.1.3.5, 3.1.3.99), encoded by ECs3598.
- Inosine + H2O -> D-Ribose + Hypoxanthine in the cytosol. Inosine hydrolase (EC 3.2.2.1, 3.2.2.2, 3.2.2.8), encoded by ECs0033.
- Inosine + Phosphate <-> Hypoxanthine + alpha-D-Ribose 1-phosphate in the cytosol. purine-nucleoside phosphorylase (Inosine) (EC 2.4.2.1, 2.4.2.15), encoded by ECs5343.
- Phosphate + Guanosine <-> Guanine + alpha-D-Ribose 1-phosphate in the cytosol. purine-nucleoside phosphorylase (Guanosine) (EC 2.4.2.1, 2.4.2.15), encoded by ECs5343.
- H+ + Guanine + H2O -> Ammonium + Xanthine in the cytosol. guanine deaminase (EC 3.5.4.3), encoded by ECs3756.
- 5-Phospho-alpha-D-ribose 1-diphosphate + Guanine -> GMP + Diphosphate in the cytosol. guanine phosphoribosyltransferase (EC 2.4.2.22, 2.4.2.7, 2.4.2.8), encoded by ECs0265 or ECs0129.
- GMP + ATP <-> GDP + ADP in the cytosol. guanylate kinase (GMP:ATP) (EC 2.7.4.8), encoded by ECs4523.
- GMP + H2O -> Guanosine + Phosphate in the cytosol. 5'-nucleotidase (GMP) (EC 3.1.3.5), encoded by ECs3598.
- ATP + Guanosine -> H+ + GMP + ADP in the cytosol. guanosine kinase (EC 2.7.1.73), encoded by ECs0530.
- Uridine + Phosphate <-> Uracil + alpha-D-Ribose 1-phosphate in the cytosol. pyrimidine-nucleoside phosphorylase (uracil) (EC 2.4.2.2, 2.4.2.3), encoded by ECs4761.
- 5,6-dihydrouracil + NAD+ <-> NADH + H+ + Uracil in the cytosol. dihydrouracil dehydrogenase (NAD) (EC 1.3.1.1), encoded by ECs3039 and ECs3038.
- NADH + H+ + Uracil + O2 -> NAD+ + Ureidoacrylate peracid in the cytosol. pyrimidine oxygenase, encoded by ECs1258 and ECs1253.
- H2O + Ureidoacrylate peracid -> Peroxyaminoacrylate + H+ + Carbamate in the cytosol. peroxyureidoacrylate hydrolase (EC 3.5.1.110), encoded by ECs1257.
- 2 H+ + Carbamate -> Ammonium + CO2 in the cytosol. carbamate deaminase (EC 3.5.1.110, 4.2.1.104), spontaneous (no gene).
- NADH + Peroxyaminoacrylate -> 3-Aminoacrylate + NAD+ + H2O in the cytosol. peroxyaminoacrylate reductase, encoded by ECs1256.
- 3-Aminoacrylate + H+ + H2O -> Malonate semialdehyde + Ammonium in the cytosol. 3-aminoacrylate hydrolase (EC 3.5.1.-), encoded by ECs1255.
- Malonate semialdehyde + H+ + NADPH -> 3-Hydroxypropanoate + NADP+ in the cytosol. malonic semialdehyde reductase (EC 1.1.1.-, 1.1.1.298), encoded by ECs1254 or ECs2148.
- Uracil + 5-Phospho-alpha-D-ribose 1-diphosphate -> UMP + Diphosphate in the cytosol. uracil phosphoribosyltransferase (EC 2.4.2.9), encoded by ECs3360.
- UMP + H2O -> Uridine + Phosphate in the cytosol. 5'-nucleotidase (UMP) (EC 3.1.3.5), encoded by ECs3598 or ECs5332.
- Uridine + GTP -> GDP + H+ + UMP in the cytosol. uridine kinase (GTP:Uridine) (EC 2.7.1.48), encoded by ECs2873.
- UMP + ATP <-> UDP + ADP in the cytosol. UMP kinase (EC 2.7.4.14, 2.7.4.22, 2.7.4.4), encoded by ECs0993 or ECs0173.
- Inosine + ATP -> H+ + IMP + ADP in the cytosol. insosine kinase (EC 2.7.1.73), encoded by ECs0530.
- H+ + 2 ATP -> P1,P4-Bis(5'-adenosyl) tetraphosphate + Diphosphate in the cytosol. Ap4A synthetase (EC 2.7.7), encoded by ECs3762.
- P1,P4-Bis(5'-adenosyl) tetraphosphate + H2O -> 2 H+ + 2 ADP in the cytosol. Ap4A hydrolase (EC 3.6.1.41), encoded by ECs0054.
- P1,P5-Bis(5'-adenosyl) pentaphosphate + H2O -> 2 H+ + ADP + ATP in the cytosol. Ap5A hydrolase (EC 3.6.1.61), encoded by ECs0054.
- H+ + ATP + H2O -> ITP + Ammonium in the cytosol. ATP amine hydrolysis (spontaneous) (EC 3.5.4.17, 3.5.4.18), spontaneous (no gene).
- AMP + ITP <-> IDP + ADP in the cytosol. adentylate kinase (ITP), encoded by ECs0527.
- ITP + H2O -> IDP + Phosphate + H+ in the cytosol. nucleoside-triphosphatase (ITP) (EC 3.6.1, 3.6.1.5), encoded by ECs5140 or ECs5352.
- ITP + H2O -> H+ + IMP + Diphosphate in the cytosol. Nucleoside triphosphate pyrophosphorylase (itp) (EC 3.6.1.-, 3.6.1.8, 3.6.1.9), encoded by ECs3830.
- CMP + H2O -> alpha-D-Ribose 5-phosphate + Cytosine in the cytosol. CMP nucleosidase (EC 3.2.2.10), no gene assigned.
- H+ + Cytosine + H2O -> Uracil + Ammonium in the cytosol. Cytosine deaminase (EC 3.5.4.1), encoded by ECs0390.
- CMP + ATP <-> CDP + ADP in the cytosol. cytidylate kinase (CMP) (EC 2.7.4.14, 2.7.4.25), encoded by ECs0993.
- CDP + ATP <-> CTP + ADP in the cytosol. nucleoside-diphosphate kinase (ATP:CDP) (EC 2.7.4.6), encoded by ECs3380 or ECs0527.
- CTP + H2O -> Phosphate + H+ + CDP in the cytosol. nucleoside-triphosphatase (CTP) (EC 3.6.1.15, 3.6.1.5), encoded by ECs5140.
- Reduced thioredoxin + CDP -> dCDP + Oxidized thioredoxin + H2O in the cytosol. ribonucleoside-diphosphate reductase (CDP) (EC 1.17.4.1), encoded by ((ECs3117 and ECs3118) and ECs4714) or ((ECs3117 and ECs3118) and ECs3448).
- dCMP + ATP <-> ADP + dCDP in the cytosol. cytidylate kinase (dCMP) (EC 2.7.4.13, 2.7.4.14, 2.7.4.25), encoded by ECs0993.
- dCDP + ATP <-> dCTP + ADP in the cytosol. nucleoside-diphosphate kinase (ATP:dCDP) (EC 2.7.4.6), encoded by ECs0527 or ECs3380.
- H+ + dCTP + H2O -> Ammonium + dUTP in the cytosol. dCTP deaminase (EC 3.5.4.13), encoded by ECs2872.
- dUTP + H2O -> dUMP + H+ + Diphosphate in the cytosol. dUTP diphosphatase (EC 3.6.1.-, 3.6.1.23, 3.6.1.9), encoded by ECs4515 or ECs3139.
- dUMP + H2O -> Phosphate + Deoxyuridine in the cytosol. 5'-nucleotidase (dUMP) (EC 3.1.3.5, 3.1.3.89), encoded by ECs3175 or ECs3598 or ECs5332.
- ATP + Deoxyuridine -> dUMP + H+ + ADP in the cytosol. deoxyuridine kinase (ATP:Deoxyuridine) (EC 2.7.1.145, 2.7.1.21), encoded by ECs1740.
- 5,10-Methylenetetrahydrofolate + dUMP -> 7,8-Dihydrofolate + dTMP in the cytosol. thymidylate synthase (EC 2.1.1.45), encoded by ECs3684.
- ATP + dTMP <-> dTDP + ADP in the cytosol. dTMP kinase (EC 2.7.4.12, 2.7.4.13, 2.7.4.9), encoded by ECs1476.
- dTDP + ATP <-> ADP + dTTP in the cytosol. nucleoside-diphosphate kinase (ATP:dTDP) (EC 2.7.4.6), encoded by ECs0527 or ECs3380.
- dTTP + H2O -> H+ + dTMP + Diphosphate in the cytosol. Nucleoside triphosphate pyrophosphorylase (dttp) (EC 3.6.1.19, 3.6.1.9), encoded by ECs3641 or ECs3139.
- dTMP + H2O -> Thymidine + Phosphate in the cytosol. 5'-nucleotidase (dTMP) (EC 3.1.3.35, 3.1.3.5, 3.1.3.89), encoded by ECs3175 or ECs3598 or ECs5332.
- ATP + Thymidine -> H+ + ADP + dTMP in the cytosol. thymidine kinase (ATP:thymidine) (EC 2.7.1.145, 2.7.1.21), encoded by ECs1740.
- dUMP + ATP <-> dUDP + ADP in the cytosol. uridylate kinase dUMP (EC 2.7.4.13, 2.7.4.4, 2.7.4.9), encoded by ECs0173.
- dUDP + ATP <-> dUTP + ADP in the cytosol. nucleoside-diphosphate kinase (ATP:dUDP) (EC 2.7.4.6), encoded by ECs3380 or ECs0527.
- dCTP + H2O -> dCMP + H+ + Diphosphate in the cytosol. Nucleoside triphosphate pyrophosphorylase (dctp) (EC 3.6.1.12, 3.6.1.65, 3.6.1.9), encoded by ECs3641 or ECs3139 or ECs2465.
- dCMP + H2O -> Phosphate + Deoxycytidine in the cytosol. 5'-nucleotidase (dCMP) (EC 3.1.3.5, 3.1.3.89), encoded by ECs3598 or ECs3175.
- Deoxycytidine + H+ + H2O -> Ammonium + Deoxyuridine in the cytosol. deoxycytidine deaminase (EC 3.5.4.5), encoded by ECs3035.
- glutaredoxin (reduced) + CDP -> dCDP + glutaredoxin (oxidized) + H2O in the cytosol. ribonucleoside-diphosphate reductase (CDP) (glutaredoxin), encoded by (ECs0929 and (ECs3538 and ECs3539)) or (ECs4488 and (ECs3538 and ECs3539)) or (ECs2363 and (ECs3538 and ECs3539)) or (ECs1442 and (ECs3538 and ECs3539)).
- CTP + H2O -> CMP + H+ + Diphosphate in the cytosol. Nucleoside triphosphate pyrophosphorylase (ctp) (EC 3.6.1.65, 3.6.1.8, 3.6.1.9), encoded by ECs2465 or ECs3641.
- CTP + 2 H+ + 2 Flavodoxin reduced -> 2 flavodoxin semi oxidized + H2O + dCTP in the cytosol. ribonucleoside-triphosphate reductase (CTP) (flavodoxin), encoded by (ECs0715 and ECs4849 and ECs5215 and ECs5214) or (ECs3767 and ECs4849 and ECs5215 and ECs5214) or (ECs0715 and ECs5215) or (ECs3767 and ECs5215).
- P1,P4-Bis(5'-guanosyl) tetraphosphate + H2O -> 2 GDP + 2 H+ in the cytosol. Gp4G hydrolase, encoded by ECs0054.
- H+ + GTP + H2O -> XTP + Ammonium in the cytosol. GTP amine hydrolysis (spontaneous), spontaneous (no gene).
- XTP + H2O -> XDP + Phosphate + H+ in the cytosol. nucleoside-triphosphatase (XTP) (EC 3.6.1), encoded by ECs5352.
- XTP + H2O -> H+ + Xanthosine 5'-phosphate + Diphosphate in the cytosol. Nucleoside triphosphate pyrophosphorylase (xtp) (EC 3.6.1.-, 3.6.1.66), encoded by ECs3830.
- GTP -> Diphosphate + 3',5'-Cyclic GMP in the cytosol. guanylate cyclase (EC 4.6.1.1, 4.6.1.2), no gene assigned.
- 3',5'-Cyclic GMP + H2O -> H+ + GMP in the cytosol. 3',5'-cyclic-nucleotide phosphodiesterase (EC 3.1.4.17, 3.1.4.35), encoded by dosP.
- GDP + ATP <-> ADP + GTP in the cytosol. nucleoside-diphosphate kinase (ATP:GDP) (EC 2.7.4.6), encoded by ECs0527 or ECs3380.
- UDP + ATP <-> UTP + ADP in the cytosol. nucleoside-diphosphate kinase (ATP:UDP) (EC 2.7.4.6), encoded by ECs0527 or ECs3380.
- UTP + H2O -> H+ + UMP + Diphosphate in the cytosol. Nucleoside triphosphate pyrophosphorylase (utp) (EC 3.6.1.8, 3.6.1.9), encoded by ECs3641.
- 2 H+ + UTP + 2 Flavodoxin reduced -> 2 flavodoxin semi oxidized + dUTP + H2O in the cytosol. ribonucleoside-triphosphate reductase (UTP) (flavodoxin), encoded by (ECs0715 and ECs4849 and ECs5215 and ECs5214) or (ECs3767 and ECs4849 and ECs5215 and ECs5214) or (ECs0715 and ECs5215) or (ECs3767 and ECs5215).
- Nicotinate D-ribonucleotide + H+ + ATP <-> Deamino-NAD+ + Diphosphate in the cytosol. nicotinate-nucleotide adenylyltransferase (EC 2.7.7.1, 2.7.7.18), encoded by ECs0677.
- H2O + Xanthosine 5'-phosphate -> Xanthosine + Phosphate in the periplasm. 5'-nucleotidase (XMP) (EC 3.1.3.5), encoded by ECs0533 or ECs5037.
- IMP + H2O -> Inosine + Phosphate in the periplasm. 5'-nucleotidase (IMP) (EC 3.1.3.5, 3.1.3.99), encoded by ECs0533 or ECs5037.
- H2O + dIMP -> Phosphate + Deoxyinosine in the periplasm. 5'-nucleotidase (dIMP) (periplasm), encoded by ECs0533 or ECs5037.
- H2O + dUMP -> Phosphate + Deoxyuridine in the periplasm. 5'-nucleotidase (dUMP) (EC 3.1.3.5, 3.1.3.89), encoded by ECs0533 or ECs5037.
- H2O + UMP -> Phosphate + Uridine in the periplasm. 5'-nucleotidase (UMP) (EC 3.1.3.5), encoded by ECs0533 or ECs5037.
- H2O + dCMP -> Phosphate + Deoxycytidine in the periplasm. 5'-nucleotidase (dCMP) (EC 3.1.3.5, 3.1.3.89), encoded by ECs0533 or ECs5037.
- CMP + H2O -> Phosphate + Cytidine in the cytosol. 5'-nucleotidase (CMP) (EC 3.1.3.5, 3.1.3.91), encoded by ECs3598.
- H+ + Cytidine + H2O -> Uridine + Ammonium in the cytosol. cytidine deaminase (EC 3.5.4.5), encoded by ECs3035.
- Cytidine + GTP -> GDP + CMP + H+ in the cytosol. cytidine kinase (GTP) (EC 2.7.1.213, 2.7.1.48), encoded by ECs2873.
- H2O + CMP -> Phosphate + Cytidine in the periplasm. 5'-nucleotidase (CMP) (EC 3.1.3.5, 3.1.3.91), encoded by ECs0533 or ECs5037.
- dTMP + H2O -> Thymidine + Phosphate in the periplasm. 5'-nucleotidase (dTMP) (EC 3.1.3.35, 3.1.3.5, 3.1.3.89), encoded by ECs0533 or ECs5037.
- H2O + dAMP -> Deoxyadenosine + Phosphate in the periplasm. 5'-nucleotidase (dAMP) (EC 3.1.3.5, 3.1.3.89), encoded by ECs0533 or ECs5037.
- AMP + H2O -> Phosphate + Adenosine in the cytosol. 5'-nucleotidase (AMP) (EC 3.1.3.5), encoded by ECs3598.
- H+ + Adenosine + H2O -> Inosine + Ammonium in the cytosol. Adenosine deaminase (EC 3.5.4.4), encoded by ECs2331.
- Adenosine + ATP -> AMP + H+ + ADP in the cytosol. adenosine kinase (EC 2.7.1.20, 2.7.1.74), encoded by ECs0527.
- AMP + H2O -> Phosphate + Adenosine in the periplasm. 5'-nucleotidase (AMP) (EC 3.1.3.5), encoded by ECs0533 or ECs5037.
- dGMP + H2O -> Phosphate + Deoxyguanosine in the periplasm. 5'-nucleotidase (dGMP) (EC 3.1.3.5, 3.1.3.89), encoded by ECs0533 or ECs5037.
- H2O + GMP -> Guanosine + Phosphate in the periplasm. 5'-nucleotidase (GMP) (EC 3.1.3.5), encoded by ECs0533 or ECs5037.
- ATP + H2O -> Phosphate + H+ + ADP in the cytosol. nucleoside-triphosphatase (ATP) (EC 3.6.1.15, 3.6.1.3, 3.6.1.5), encoded by ECs0689 or ECs5140.
- GTP + H2O -> GDP + Phosphate + H+ in the cytosol. nucleoside-triphosphatase (GTP) (EC 3.6.1.15, 3.6.1.5, 3.6.5.1), encoded by ECs5140.
- GTP + H2O -> GDP + Phosphate + H+ in the periplasm. nucleoside-triphosphatase (GTP) (periplasm) (EC 3.6.1.15, 3.6.1.5, 3.6.5.1), encoded by ECs1136.
- GTP + H2O -> H+ + GMP + Diphosphate in the cytosol. Nucleoside triphosphate pyrophosphorylase (gtp) (EC 3.6.1.-, 3.6.1.8, 3.6.1.9), encoded by ECs0103 or ECs3641.
- ATP + H2O -> AMP + H+ + Diphosphate in the cytosol. Nucleoside triphosphate pyrophosphorylase (atp) (EC 3.6.1.8, 3.6.1.9), encoded by ECs3641.
- GTP + H2O -> Inorganic triphosphate + Guanosine in the cytosol. Nucleoside triphosphate tripolyhydrolase, encoded by ECs0164.
- Reduced thioredoxin + ADP -> Oxidized thioredoxin + dADP + H2O in the cytosol. ribonucleoside-diphosphate reductase (ADP) (EC 1.17.4.1), encoded by ((ECs3117 and ECs3118) and ECs3448) or ((ECs3117 and ECs3118) and ECs4714).
- dAMP + ATP <-> dADP + ADP in the cytosol. deoxyadenylate kinase (EC 2.7.4.11, 2.7.4.13, 2.7.4.3), encoded by ECs0527.
- dADP + ATP <-> dATP + ADP in the cytosol. nucleoside-diphosphate kinase (ATP:dADP) (EC 2.7.4.6), encoded by ECs0527 or ECs3380.
- dATP + H+ + H2O -> Ammonium + dITP in the cytosol. dATP amine hydrolysis (spontaneous), spontaneous (no gene).
- H2O + dITP -> Phosphate + H+ + dIDP in the cytosol. nucleoside-triphosphatase (dITP), encoded by ECs5352.
- dITP + H2O -> H+ + dIMP + Diphosphate in the cytosol. Nucleoside triphosphate pyrophosphorylase (ditp) (EC 3.6.1.-, 3.6.1.66), encoded by ECs3830.
- dIMP + H2O -> Deoxyinosine + Phosphate in the cytosol. 5'-nucleotidase (dIMP), encoded by ECs3175 or ECs3598.
- dATP + H2O -> dAMP + H+ + Diphosphate in the cytosol. Nucleoside triphosphate pyrophosphorylase (datp) (EC 3.6.1.19, 3.6.1.9), encoded by ECs3641 or ECs2575.
- dAMP + H2O -> Phosphate + Deoxyadenosine in the cytosol. 5'-nucleotidase (dAMP) (EC 3.1.3.5, 3.1.3.89), encoded by ECs3175 or ECs3598.
- H+ + Deoxyadenosine + H2O -> Deoxyinosine + Ammonium in the cytosol. Deoxyadenosine deaminase (EC 3.5.4.4), encoded by ECs2331.
- glutaredoxin (reduced) + ADP -> glutaredoxin (oxidized) + dADP + H2O in the cytosol. ribonucleoside-diphosphate reductase (ADP) (glutaredoxin), encoded by (ECs1442 and (ECs3538 and ECs3539)) or (ECs4488 and (ECs3538 and ECs3539)) or (ECs2363 and (ECs3538 and ECs3539)) or (ECs0929 and (ECs3538 and ECs3539)).
- GDP + Reduced thioredoxin -> Oxidized thioredoxin + dGDP + H2O in the cytosol. ribonucleoside-diphosphate reductase (GDP) (EC 1.17.4.1), encoded by ((ECs3117 and ECs3118) and ECs4714) or ((ECs3117 and ECs3118) and ECs3448).
- dGMP + ATP <-> ADP + dGDP in the cytosol. deoxyguanylate kinase (dGMP:ATP) (EC 2.7.4.12, 2.7.4.13, 2.7.4.8), encoded by ECs4523.
- dGDP + ATP <-> dGTP + ADP in the cytosol. nucleoside-diphosphate kinase (ATP:dGDP) (EC 2.7.4.6), encoded by ECs0527 or ECs3380.
- dGTP + H2O -> dGMP + H+ + Diphosphate in the cytosol. Nucleoside triphosphate pyrophosphorylase (dgtp) (EC 3.6.1.-, 3.6.1.19, 3.6.1.9), encoded by ECs0103 or ECs3641.
- H2O + dGMP -> Deoxyguanosine + Phosphate in the cytosol. 5'-nucleotidase (dGMP) (EC 3.1.3.5, 3.1.3.89), encoded by ECs3175 or ECs3598.
- dGTP + H2O -> Inorganic triphosphate + Deoxyguanosine in the cytosol. Nucleoside triphosphate tripolyhydrolase (EC 3.1.5.1), encoded by ECs0164.
- GDP + glutaredoxin (reduced) -> glutaredoxin (oxidized) + dGDP + H2O in the cytosol. ribonucleoside-diphosphate reductase (GDP) (glutaredoxin), encoded by (ECs0929 and (ECs3538 and ECs3539)) or (ECs4488 and (ECs3538 and ECs3539)) or (ECs1442 and (ECs3538 and ECs3539)) or (ECs2363 and (ECs3538 and ECs3539)).
- UDP + Reduced thioredoxin -> dUDP + Oxidized thioredoxin + H2O in the cytosol. ribonucleoside-diphosphate reductase (UDP) (EC 1.17.4.1), encoded by ((ECs3117 and ECs3118) and ECs4714) or ((ECs3117 and ECs3118) and ECs3448).
- UDP + glutaredoxin (reduced) -> dUDP + glutaredoxin (oxidized) + H2O in the cytosol. ribonucleoside-diphosphate reductase (UDP) (glutaredoxin), encoded by (ECs0929 and (ECs3538 and ECs3539)) or (ECs1442 and (ECs3538 and ECs3539)) or (ECs4488 and (ECs3538 and ECs3539)) or (ECs2363 and (ECs3538 and ECs3539)).
- 2 H+ + ATP + 2 Flavodoxin reduced -> dATP + 2 flavodoxin semi oxidized + H2O in the cytosol. ribonucleoside-triphosphate reductase (ATP) (flavodoxin), encoded by (ECs0715 and ECs4849 and ECs5215 and ECs5214) or (ECs3767 and ECs4849 and ECs5215 and ECs5214) or (ECs0715 and ECs5215) or (ECs3767 and ECs5215).
- 2 H+ + GTP + 2 Flavodoxin reduced -> 2 flavodoxin semi oxidized + H2O + dGTP in the cytosol. ribonucleoside-triphosphate reductase (GTP) (flavodoxin), encoded by (ECs0715 and ECs4849 and ECs5215 and ECs5214) or (ECs3767 and ECs4849 and ECs5215 and ECs5214) or (ECs0715 and ECs5215) or (ECs3767 and ECs5215).